One subsystem of Mergem of Model Exported from COBRA Toolbox translated to bigg (mergem v1.1.0) (felipeg210303/GEMcompare), a genome-scale metabolic model of an organism or community that the file does not name: 8 reactions.
The model file names no subsystems; reactions are grouped by the subsystem or pathway that their identifiers have in BiGG, VMH, KEGG or MetaCyc, so a group may be only a fragment of its pathway.

- ATP + Formate + N1-(5-Phospho-D-ribosyl)glycinamide -> ADP + N2-Formyl-N1-(5-phospho-D-ribosyl)glycinamide + H+ + Phosphate in the cytoplasm. GAR transformylase-T (EC 2.1.2, 2.1.2.-), no gene assigned.
- ATP + N2-Formyl-N1-(5-phospho-D-ribosyl)glycinamide + L-Glutamine + H2O -> ADP + 2-(Formamido)-N1-(5-phospho-D-ribosyl)acetamidine + L-Glutamate + 2 H+ + Phosphate in the cytoplasm. Phosphoribosylformylglycinamidine synthase (EC 6.3.5.3), no gene assigned.
- 10-Formyltetrahydrofolate + 5-Amino-1-(5-Phospho-D-ribosyl)imidazole-4-carboxamide <-> 5-Formamido-1-(5-phospho-D-ribosyl)imidazole-4-carboxamide + 5,6,7,8-Tetrahydrofolate in the cytoplasm. Phosphoribosylaminoimidazolecarboxamide formyltransferase (EC 2.1.2.3), no gene assigned.
- H2O + IMP <-> 5-Formamido-1-(5-phospho-D-ribosyl)imidazole-4-carboxamide in the cytoplasm. IMP cyclohydrolase (EC 2.1.2.3, 3.5.4.10), no gene assigned.
- (S)-Dihydroorotate + NAD+ -> H+ + NADH + Orotate in the cytoplasm. Dihydoorotic acid dehydrogenase NAD, no gene assigned.
- 10-Formyltetrahydrofolate + N1-(5-Phospho-D-ribosyl)glycinamide -> N2-Formyl-N1-(5-phospho-D-ribosyl)glycinamide + H+ + 5,6,7,8-Tetrahydrofolate in the cytoplasm. Phosphoribosylglycinamide formyltransferase (EC 2.1.2.2), no gene assigned.
- H2O + IMP + NAD+ -> H+ + NADH + Xanthosine 5-phosphate in the cytoplasm. IMP dehydrogenase (EC 1.1.1.205), no gene assigned.
- H+ + Orotidine 5-phosphate -> CO2 + UMP in the cytoplasm. Orotidine-5-phosphate decarboxylase (EC 4.1.1.23), no gene assigned.

Subsystem: Purine and Pyrimidine Biosynthesis